One subsystem of 1_base (AuReMe/MeneVal), a genome-scale metabolic model of an organism or community that the file does not name: 3 reactions and 5 genes.

reaction | equation | compartment | EC | gene rule | PMID
Sulfate adenylyltransferase | H+ + ATP + sulfate <-> adenosine 5'-phosphosulfate + diphosphate | cytosol | - | (c3319) or (c3318) | -
Adenylylsulfate kinase | adenosine 5'-phosphosulfate + ATP -> H+ + 3'-phosphoadenylyl-sulfate + ADP | cytosol | - | (c3318) or (c3317) | -
Phosphoadenosine phosphosulfate reductase | 3'-phosphoadenylyl-sulfate + a reduced thioredoxin -> adenosine 3',5'-bisphosphate + an oxidized thioredoxin + sulfite + 2 H+ | cytosol | - | (c2485) or (c3321) | -

Genes: c2485, c3321, c3318, c3317, c3319

Subsystem: PWY1ZNC-1